One subsystem of 1639.993 (emmamglass/PATHGENN), a genome-scale metabolic model of Listeria monocytogenes: 17 reactions and 11 genes.
The model file names no subsystems; reactions are grouped by the subsystem or pathway that their identifiers have in BiGG, VMH, KEGG or MetaCyc, so a group may be only a fragment of its pathway.
Gene identifiers with a prefix, such as lmo:lmo1985, appear to be sequence matches in KEGG and can belong to other species.

1. (S)-2-acetolactate pyruvate-lyase (carboxylating), EC 2.2.1.6, 4.1.3.18
   2 Pyruvate + H+ => CO2 + (2S)-2-hydroxy-2-methyl-3-oxobutanoate  (cytosol)
   Genes: lmo:lmo1985 or lmo:lmo1984 or lmn:LM5578_2208

2. (R)-2,3-Dihydroxy-3-methylbutanoate:NADP+ oxidoreductase (isomerizing), EC 1.1.1.86
   NADPH + H+ + (2S)-2-hydroxy-2-methyl-3-oxobutanoate <=> NADP + (2R)-2,3-dihydroxy-3-methylbutanoate  (cytosol)
   Genes: lmt:LMRG_01134

3. (R)-2,3-Dihydroxy-3-methylbutanoate hydro-lyase, EC 4.2.1.9
   (2R)-2,3-dihydroxy-3-methylbutanoate => H2O + 3-Methyl-2-oxobutanoate  (cytosol)
   Genes: lmo:lmo1983

4. 2-Isopropylmalate Synthase, EC 2.3.3.13, 4.1.3.12
   3-Methyl-2-oxobutanoate + H2O + Acetyl-CoA => 2-Isopropylmalate + CoA + H+  (cytosol)
   Genes: cdy:F3K33_10860 or lmo:lmo1987

5. Isopropylmalate Isomerase, EC 4.2.1.33
   2-Isopropylmalate <=> H2O + 2-Isopropylmaleate  (cytosol)
   Genes: lmo:lmo1990 or lmt:LMRG_01137

6. Isopropylmalate Isomerase, EC 4.2.1.33
   3-Isopropylmalate <=> 2-Isopropylmaleate + H2O  (cytosol)
   Genes: lmo:lmo1990 or lmt:LMRG_01137

7. Valine--Pyruvate Aminotransferase, EC 2.6.1.66
   Pyruvate + L-Valine <=> L-Alanine + 3-Methyl-2-oxobutanoate  (cytosol)
   Genes: lrn:CMV25_06685

8. (S)-2-Acetolactate methylmutase, EC 1.1.1.86, 5.4.99.3
   (2S)-2-hydroxy-2-methyl-3-oxobutanoate <=> 2-Oxo-3-hydroxyisovalerate  (cytosol)
   Genes: lmt:LMRG_01134

9. (R)-2,3-Dihydroxy-3-methylbutanoate:NADP+ oxidoreductase, EC 1.1.1.86
   NADP + 2,3-Dihydroxy-isovalerate <=> NADPH + H+ + 2-Oxo-3-hydroxyisovalerate  (cytosol)
   Genes: lmt:LMRG_01134

10. Dihydroxy-Acid Dehydratase, EC 4.2.1.9
   2,3-Dihydroxy-3-methylvalerate => H2O + 3MOP  (cytosol)
   Genes: lmo:lmo1983

11. (R)-2,3-Dihydroxy-3-methylpentanoate:NADP+ oxidoreductase, EC 1.1.1.86
   NADP + 2,3-Dihydroxy-3-methylvalerate <=> NADPH + H+ + (R)-3-Hydroxy-3-methyl-2-oxopentanoate  (cytosol)
   Genes: lmt:LMRG_01134

12. (S)-2-Aceto-2-hydroxybutanoate:NADP+ oxidoreductase (isomerizing), EC 1.1.1.86, 5.4.99.3
   2-Aceto-2-hydroxybutanoate <=> (R)-3-Hydroxy-3-methyl-2-oxopentanoate  (cytosol)
   Genes: lmt:LMRG_01134

13. (R)-2-Methylmalate Hydro-Lyase, EC 4.2.1.35
   D-Citramalate <=> H2O + Citraconate  (cytosol)
   Genes: lmo:lmo1990 or lmt:LMRG_01137

14. 2-methylmaleate hydratase
   Citraconate + H2O <=> D-erythro-3-Methylmalate  (cytosol)
   Genes: lmo:lmo1990 or lmt:LMRG_01137

15. (2R,3S)-3-methylmalate:NAD+ oxidoreductase, EC 1.1.1.85
   NAD + D-erythro-3-Methylmalate => NADH + CO2 + 2-Oxobutyrate  (cytosol)
   Genes: lmt:LMRG_01136

16. Acetolactate Synthase, EC 2.2.1.6
   Pyruvate + H+ + 2-Oxobutyrate <=> CO2 + 2-Aceto-2-hydroxybutanoate  (cytosol)
   Genes: lmo:lmo1985 or lmo:lmo1984 or lmn:LM5578_2208

17. (2R,3S)-3-isopropylmalate:NAD+ oxidoreductase, EC 1.1.1.85
   NAD + 3-Isopropylmalate <=> 2-isopropyl-3-oxosuccinate + NADH + H+  (cytosol)
   Genes: lmt:LMRG_01136

Genes: lmo:lmo1985, lmo:lmo1984, lmn:LM5578_2208, cdy:F3K33_10860, lmo:lmo1987, lmo:lmo1983, lmt:LMRG_01134, lmo:lmo1990, lmt:LMRG_01137, lmt:LMRG_01136, lrn:CMV25_06685

Subsystem: Valine, leucine and isoleucine biosynthesis